KBase model GCF_000012725.1: Peptidoglycan biosynthesis
Organism: Nitrobacter winogradskyi Nb-255
7 reactions and 4 genes.
The model file names no subsystems; reactions are grouped by the subsystem or pathway that their identifiers have in BiGG, VMH, KEGG or MetaCyc, so a group may be only a fragment of its pathway.

reaction | equation | compartment | EC | gene rule | PMID
Undecaprenyl-diphosphate phosphohydrolase | H2O + Bactoprenyl diphosphate → Phosphate + 2 H+ + Undecaprenylphosphate | cytosol | 3.6.1.27 | NWI_RS00870 | -
UDPMurAc(oyl-L-Ala-D-gamma-Glu-L-Lys-D-Ala-D-Ala):undecaprenyl-phosphate phospho-N-acetylmuramoyl-pentapeptide-transferase | Undecaprenylphosphate + UDPMurAc(oyl-L-Ala-D-gamma-Glu-L-Lys-D-Ala-D-Ala) ⇌ UMP + MurAc(oyl-L-Ala-D-gamma-Glu-L-Lys-D-Ala-D-Ala)-diphospho- undecaprenol | cytosol | 2.7.8.13 | NWI_RS05405 | -
UDP-N-acetylmuramoyl-L-alanyl-gamma-D-glutamyl-meso-2,6-diaminopimeloyl-D-alanyl-D-alanine:undecaprenyl-phosphate phospho-N-acetylmuramoyl-pentapeptide-transferase | Undecaprenylphosphate + UDP-N-acetylmuramoyl-L-alanyl-D-glutamyl-6-carboxy-L-lysyl-D-alanyl- D-alanine ⇌ UMP + Undecaprenyl-diphospho-N-acetylmuramoyl-L-alanyl-D-glutamyl-meso-2-6-diaminopimeloyl-D-alanyl-D-alanine | cytosol | 2.7.8.13 | NWI_RS05405 | -
UDP-N-acetyl-D-glucosamine:undecaprenyl-diphospho-N-acetylmuramoyl-L-alanyl-gamma-D-glutamyl-meso-2,6-diaminopimeloyl-D-alanyl-D-alanine 4-beta-N-acetylglucosaminlytransferase | UDP-N-acetylglucosamine + Undecaprenyl-diphospho-N-acetylmuramoyl-L-alanyl-D-glutamyl-meso-2-6-diaminopimeloyl-D-alanyl-D-alanine ⇌ UDP + Undecaprenyl-diphospho-N-acetylmuramoyl--N-acetylglucosamine-L-ala-D-glu-meso-2-6-diaminopimeloyl-D-ala-D-ala | cytosol | 2.4.1.227 | NWI_RS05420 | -
Undecaprenyl-diphospho-N-acetylmuramoyl-(N-acetylglucosamine)- | ATP + NH3 + Undecaprenyl-diphospho-N-acetylmuramoyl--N-acetylglucosamine-L-ala-D-glu-meso-2-6-diaminopimeloyl-D-ala-D-ala → ADP + Phosphate + H+ + Undecaprenyl-diphospho-N-acetylmuramoyl-(N-acetylglucosamine)-L-alanyl-D-glutaminyl-meso-2,6-diaminopimeloyl-D-alanyl-D-alanine | cytosol | 6.3.1.2 | NWI_RS09940 | -
UDP-N-acetyl-D-glucosamine:N-acetyl-alpha-D-muramyl(oyl-L-Ala-gamma-D-Glu-L-Lys-D-Ala-D-Ala)-diphosphoundecaprenol 4-beta-N-acetylglucosaminlytransferase | UDP-N-acetylglucosamine + MurAc(oyl-L-Ala-D-gamma-Glu-L-Lys-D-Ala-D-Ala)-diphospho- undecaprenol ⇌ UDP + Undecaprenyl-diphospho-N-acetylmuramoyl-(N-acetylglucosamine)-L-alanyl-gamma-D-glutamyl-L-lysyl-D-alanyl-D-alanine | cytosol | 2.4.1.227 | NWI_RS05420 | -
Undecaprenyl-diphospho-N-acetylmuramoyl-(N-acetylglucosamine)-L-alanyl-gamma-D-glutamyl-L-lysyl-D-alanyl-D-alanine:ammonia ligase (ADP-forming) | ATP + NH3 + Undecaprenyl-diphospho-N-acetylmuramoyl-(N-acetylglucosamine)-L-alanyl-gamma-D-glutamyl-L-lysyl-D-alanyl-D-alanine → ADP + Phosphate + H+ + Undecaprenyl-diphospho-N-acetylmuramoyl-(N-acetylglucosamine)-L-alanyl-D-isoglutaminyl-L-lysyl-D-alanyl-D-alanine | cytosol | 6.3.5.- | NWI_RS09940 | -